Ubiquinone and other terpenoid-quinone biosynthesis in Prevotella denticola F0289
Subsystem of AGORA2 Prevotella denticola F0289, a genome-scale metabolic model of Prevotella denticola F0289, version 2.01. It holds 12 reactions and 11 genes.
Reactions are grouped by the subsystem they have in other AGORA2 strains.

reaction | equation | compartment | EC | gene rule | PMID
S-adenosylmethione:2-demthylmenaquinole methyltransferase (menaquinone 8) | 2-Demethylmenaquinol 8 + S-Adenosyl-L-methionine → S-Adenosyl-L-homocysteine + H+ + Menaquinol 8 | cytoplasm | 2.1.1.163 | 767031.3.peg.106 | -
S-adenosylmethione:2-demthylmenaquinone methyltransferase (menaquinone 8) | 2-Demethylmenaquinone 8 + S-Adenosyl-L-methionine ⇌ S-Adenosyl-L-homocysteine + H+ + Menaquinone 8 | cytoplasm | - | 767031.3.106.peg | -
isochorismate synthase | chorismate ⇌ Isochorismate | cytoplasm | 5.4.99.6 | 767031.3.1716.peg | -
2-succinyl-5-enolpyruvyl-6-hydroxy-3-cyclohexene-1-carboxylic-acid synthase | 2-Oxoglutarate + H+ + Isochorismate → 2-Succinyl-5-enolpyruvyl-6-hydroxy-3-cyclohexene-1-carboxylate + CO2 | cytoplasm | 2.2.1.9 | 767031.3.1717.peg | -
2-succinyl-6-hydroxy-2,4-cyclohexadiene-1-carboxylate synthase | 2-Succinyl-5-enolpyruvyl-6-hydroxy-3-cyclohexene-1-carboxylate → 2-Succinyl-6-hydroxy-2,4-cyclohexadiene-1-carboxylate + Pyruvate | cytoplasm | 4.2.99.20 | 767031.3.54.peg | -
O-succinylbenzoate-CoA synthase | 2-Succinyl-6-hydroxy-2,4-cyclohexadiene-1-carboxylate → H2O + o-Succinylbenzoate | cytoplasm | 4.2.1.- | 767031.3.1720.peg | -
o-succinylbenzoate-CoA ligase | ATP + CoA + o-Succinylbenzoate → AMP + Diphosphate + O-Succinylbenzoyl-CoA | cytoplasm | 6.2.1.26 | 767031.3.1721.peg | -
1,4-dihydroxy-2-naphthoyl-CoA synthase | H+ + O-Succinylbenzoyl-CoA → 1,4-Dihydroxy-2-naphthoyl-CoA + H2O | cytoplasm | - | 767031.3.peg.1718 | -
1,4-dihydroxy-2-naphthoyl-CoA hydrolase | 1,4-Dihydroxy-2-naphthoyl-CoA + H2O → CoA + 1,4-Dihydroxy-2-naphthoate + H+ | cytoplasm | - | 767031.3.1715.peg | -
1,4-dihydroxy-2-naphthoate octaprenyltransferase | 1,4-Dihydroxy-2-naphthoate + all-trans-Octaprenyl diphosphate → 2-Demethylmenaquinone 8 + CO2 + H+ + Diphosphate | cytoplasm | - | 767031.3.220.peg | -
naphthoate synthase | O-Succinylbenzoyl-CoA → CoA + 1,4-Dihydroxy-2-naphthoate | cytoplasm | 4.1.3.36 | 767031.3.1718.peg | -
2-Octaprenyl-6-methoxy-benzoquinol methylase | 2-Octaprenyl-6-methoxy-1,4-benzoquinol + S-Adenosyl-L-methionine → 2-Octaprenyl-3-methyl-6-methoxy- 1,4-benzoquinol + S-Adenosyl-L-homocysteine + H+ | cytoplasm | 2.1.1.201 | 767031.3.peg.106 | -